A KEGG organism pathway
Organism: Candidatus Hydrogenisulfobacillus filiaventi (Prokaryotes > Bacteria > Clostridia > Hydrogenisulfobacillus)
Derived from the reference map by orthology, which does not show that the pathway is active here.

Reaction sequence 1 (genes listed for only part of it):
Step 1: Nitrate => Nitrite. Nitrite + Acceptor + H2O <=> Nitrate + Reduced acceptor (R00798, EC 1.7.99.-). Catalysed by nitrate reductase / nitrite oxidoreductase, alpha subunit: narG (R50_1501); nitrate reductase / nitrite oxidoreductase, beta subunit: narH (R50_1500); nitrate reductase gamma subunit: narI (R50_1498).
Step 2: Nitrite => Nitric oxide. Nitric oxide + H2O + Ferricytochrome c <=> Nitrite + Ferrocytochrome c + H+ (R00783, EC 1.7.2.1). Catalysed by nitrite reductase (NO-forming): nirK (R50_1317). Alternatively: Nitric oxide + H2O + Oxidized azurin <=> Nitrite + Reduced azurin + H+ (R00785, EC 1.7.2.1). Catalysed by nitrite reductase (NO-forming): nirK.
Step 3: Nitric oxide => Nitrous oxide. 2 Nitric oxide + 2 Ferrocytochrome c + 2 H+ <=> Nitrous oxide + 2 Ferricytochrome c + H2O (R00294, EC 1.7.2.5). Catalysed by nitric oxide reductase subunit B: norB (R50_0576).
Step 4: Nitrous oxide => Nitrogen. Reaction R02804. No gene is listed for this step.

Further reactions:
  Nitrogen => Ammonia. 16 ATP + Nitrogen + 8 Reduced ferredoxin + 8 H+ + 16 H2O <=> 16 Orthophosphate + 16 ADP + 8 Oxidized ferredoxin + 2 Ammonia + Hydrogen (R05185, EC 1.18.6.1). Catalysed by nitrogenase molybdenum-iron protein alpha chain: nifD (R50_0458); nitrogenase iron protein NifH: nifH (R50_0459); nitrogenase molybdenum-iron protein beta chain: nifK (R50_0457).
  Nitrate => Nitrite. Nitrate + Hydroquinone <=> Nitrite + Quinone + H2O (R09497, EC 1.7.5.1). Catalysed by nitrate reductase / nitrite oxidoreductase, alpha subunit: narG; nitrate reductase / nitrite oxidoreductase, beta subunit: narH; nitrate reductase gamma subunit: narI.

The pathway described above: Nitrogen cycle - Candidatus Hydrogenisulfobacillus filiaventi
KEGG pathway hfv01310
Class: Pathway map

Modules complete in this genome:
  Nitrogen fixation, nitrogen => ammonia (M00175)
